Cardiolipin Biosynthesis CL(a-13:0/i-13:0/i-24:0/18:2(9Z,11Z))[rac] (PW493581)

Organism: Mus musculus
Category: Metabolic
Propagated by homology from PW387775

Description:
Cardiolipin (CL) is an important component of the inner mitochondrial membrane where it constitutes about 20% of the total lipid composition. It is essential for the optimal function of numerous enzymes that are involved in mitochondrial energy metabolism (Wikipedia). Cardiolipin biosynthesis occurs mainly in the mitochondria, but there also exists an alternative synthesis route for CDP-diacylglycerol that takes place in the endoplasmic reticulum. This second route may supplement this pathway. All membrane-localized enzymes are coloured dark green in the image. First, dihydroxyacetone phosphate (or glycerone phosphate) from glycolysis is used by the cytosolic enzyme glycerol-3-phosphate dehydrogenase [NAD(+)] to synthesize sn-glycerol 3-phosphate. Second, the mitochondrial outer membrane enzyme glycerol-3-phosphate acyltransferase esterifies an acyl-group to the sn-1 position of sn-glycerol 3-phosphate to form 1-acyl-sn-glycerol 3-phosphate (lysophosphatidic acid or LPA). Third, the enzyme 1-acyl-sn-glycerol-3-phosphate acyltransferase converts LPA into phosphatidic acid (PA or 1,2-diacyl-sn-glycerol 3-phosphate) by esterifying an acyl-group to the sn-2 position of the glycerol backbone. PA is then transferred to the inner mitochondrial membrane to continue cardiolipin synthesis. Fourth, magnesium-dependent phosphatidate cytidylyltransferase catalyzes the conversion of PA into CDP-diacylglycerol. Fifth, CDP-diacylglycerol--glycerol-3-phosphate 3-phosphatidyltransferase synthesizes phosphatidylglycerophosphate (PGP). Sixth, phosphatidylglycerophosphatase and protein-tyrosine phosphatase dephosphorylates PGP to form phosphatidylglycerol (PG). Last, cardiolipin synthase catalyzes the synthesis of cardiolipin by transferring a phosphatidyl group from a second CDP-diacylglycerol to PG. It requires a divalent metal cation cofactor.

Proteins:
Glycerol-3-phosphate dehydrogenase [NAD(+)], cytoplasmic (Gpd1, P13707); Glycerol-3-phosphate dehydrogenase [NAD(+)], cytoplasmic (Gpd1, Q5DTS5); 1-Acyl-sn-glycerol-3-phosphate acyltransferase epsilon (Agpat5, Q9D1E8); 1-acyl-sn-glycerol-3-phosphate acyltransferase epsilon (Agpat5, Q8CGN6); Phosphatidate cytidylyltransferase 2 (Cds2, Q99L43); Phosphatidate cytidylyltransferase 2 (Cds2, Q6NSU1); CDP-diacylglycerol--glycerol-3-phosphate 3-phosphatidyltransferase, mitochondrial (Pgs1, Q8BHF7); CDP-diacylglycerol--glycerol-3-phosphate 3-phosphatidyltransferase, mitochondrial (Pgs1, Q8R4R7); Phosphatidylglycerophosphatase and protein-tyrosine phosphatase 1 (Ptpmt1, Q66GT5); Phosphatidylglycerophosphatase and protein-tyrosine phosphatase 1 (Ptpmt1, Q9D622); Glycerol-3-phosphate acyltransferase; Cardiolipin synthase

Genes in the diagram:
Gpam, Crls1

Metabolites:
Anteisotridecanoyl-CoA; CDP-DG(a-13:0/i-13:0); CDP-DG(i-24:0/18:2(9Z,11Z)); Coenzyme A; Cytidine monophosphate; Cytidine triphosphate; Dihydroxyacetone phosphate; Glycerol 3-phosphate; Hydrogen Ion; Isotridecanoyl-CoA; LysoPA(a-13:0/0:0); NAD; NADH; PA(a-13:0/i-13:0); PG(16:0/16:0); PGP(a-13:0/i-13:0); Phosphate; Pyrophosphate; Water

Reactions among these elements:
1. Dihydroxyacetone phosphate + NADH => Glycerol 3-phosphate + NAD; enzyme: Glycerol-3-phosphate dehydrogenase [NAD(+)], cytoplasmic (Gpd1)
2. Anteisotridecanoyl-CoA + Glycerol 3-phosphate => Coenzyme A + LysoPA(a-13:0/0:0); enzyme: Glycerol-3-phosphate acyltransferase
3. LysoPA(a-13:0/0:0) + Isotridecanoyl-CoA => PA(a-13:0/i-13:0) + Coenzyme A; enzyme: 1-Acyl-sn-glycerol-3-phosphate acyltransferase epsilon
4. Cytidine triphosphate + PA(a-13:0/i-13:0) => Pyrophosphate + CDP-DG(a-13:0/i-13:0); enzyme: Phosphatidate cytidylyltransferase 2
5. CDP-DG(a-13:0/i-13:0) + Glycerol 3-phosphate => PGP(a-13:0/i-13:0) + Cytidine monophosphate; enzyme: CDP-diacylglycerol--glycerol-3-phosphate 3-phosphatidyltransferase, mitochondrial